A KEGG organism pathway
Organism: Halorubrum sp. PV6 (Prokaryotes > Archaea > Methanobacteriota > Halorubrum)
Derived from the reference map by orthology, which does not show that the pathway is active here.
Only part of this genome's gene assignments is listed here. (part 2 of 5)

## Reaction sequence 18
Step 3: Precursor Z <=> Molybdopterin. Precursor Z + 2 Thiocarboxy-[sulfur-carrier protein] <=> Molybdopterin + 2 Sulfur-carrier protein (R09395, EC 2.8.1.12). Catalysed by molybdopterin synthase catalytic subunit: DOS48_12080.
Step 4: Molybdopterin <=> Adenylated molybdopterin. ATP + Molybdopterin <=> Diphosphate + Adenylated molybdopterin (R09726, EC 2.7.7.75). Catalysed by molybdopterin adenylyltransferase: DOS48_09405.
Step 5: Adenylated molybdopterin <=> Molybdoenzyme molybdenum cofactor. Adenylated molybdopterin + Molybdate <=> Molybdoenzyme molybdenum cofactor + AMP + H2O (R09735, EC 2.10.1.1). Catalysed by molybdopterin molybdotransferase: DOS48_10235, DOS48_10240.

## Reaction sequence 19
Step 1: IMP <=> N6-(1,2-Dicarboxyethyl)-AMP. GTP + IMP + L-Aspartate <=> GDP + Orthophosphate + N6-(1,2-Dicarboxyethyl)-AMP (R01135, EC 6.3.4.4). Catalysed by adenylosuccinate synthase: DOS48_06355.
Step 2: N6-(1,2-Dicarboxyethyl)-AMP <=> AMP. N6-(1,2-Dicarboxyethyl)-AMP <=> Fumarate + AMP (R01083, EC 4.3.2.2). Catalysed by adenylosuccinate lyase: DOS48_03560.
Step 3: AMP <=> ADP. ATP + AMP <=> 2 ADP (R00127, EC 2.7.4.3). Catalysed by adenylate kinase: DOS48_09220, DOS48_14460; adenylate kinase: DOS48_06400.
Step 4: ADP <=> ATP. ATP + NDP <=> ADP + Nucleoside triphosphate (R00331, EC 2.7.4.6). Catalysed by nucleoside-diphosphate kinase: DOS48_08875.

## Reaction sequence 20
Step 1: Pyruvate <=> (R)-2-Methylmalate. Acetyl-CoA + Pyruvate + H2O <=> (R)-2-Methylmalate + CoA (R07399, EC 2.3.3.21). Catalysed by (R)-citramalate synthase: DOS48_02790.
Step 2: (R)-2-Methylmalate <=> 2-Methylmaleate. (R)-2-Methylmalate <=> 2-Methylmaleate + H2O (R03896, EC 4.2.1.35). Catalysed by 3-isopropylmalate/(R)-2-methylmalate dehydratase large subunit: leuC (DOS48_03790), DOS48_11115; 3-isopropylmalate/(R)-2-methylmalate dehydratase small subunit: DOS48_03795, DOS48_11110.
Step 3: 2-Methylmaleate <=> D-erythro-3-Methylmalate. 2-Methylmaleate + H2O <=> D-erythro-3-Methylmalate (R03898, EC 4.2.1.35). Catalysed by 3-isopropylmalate/(R)-2-methylmalate dehydratase large subunit: leuC, DOS48_11115; 3-isopropylmalate/(R)-2-methylmalate dehydratase small subunit: DOS48_03795, DOS48_11110.
Step 4: D-erythro-3-Methylmalate <=> 2-Oxobutanoate. 2-Oxobutanoate + CO2 + NADH + H+ <=> D-erythro-3-Methylmalate + NAD+ (R00994, EC 1.1.1.85). Catalysed by 3-isopropylmalate dehydrogenase: DOS48_03800.

## Reaction sequence 21
Step 1: 3-Methyl-2-oxobutanoic acid + Acetyl-CoA <=> alpha-Isopropylmalate. alpha-Isopropylmalate + CoA <=> Acetyl-CoA + 3-Methyl-2-oxobutanoic acid + H2O (R01213, EC 2.3.3.13). Catalysed by 2-isopropylmalate synthase: DOS48_03770.
Step 2: alpha-Isopropylmalate => (2R,3S)-3-Isopropylmalate. alpha-Isopropylmalate <=> 2-Isopropylmaleate + H2O (R03968, EC 4.2.1.33). Catalysed by 3-isopropylmalate/(R)-2-methylmalate dehydratase large subunit: leuC, DOS48_11115; 3-isopropylmalate/(R)-2-methylmalate dehydratase small subunit: DOS48_03795, DOS48_11110. Then: (2R,3S)-3-Isopropylmalate <=> 2-Isopropylmaleate + H2O (R04001, EC 4.2.1.33). Catalysed by 3-isopropylmalate/(R)-2-methylmalate dehydratase large subunit: leuC, DOS48_11115; 3-isopropylmalate/(R)-2-methylmalate dehydratase small subunit: DOS48_03795, DOS48_11110.
Step 3: (2R,3S)-3-Isopropylmalate <=> 4-Methyl-2-oxopentanoate. (2R,3S)-3-Isopropylmalate + NAD+ <=> (2S)-2-Isopropyl-3-oxosuccinate + NADH + H+ (R04426, EC 1.1.1.85). Catalysed by 3-isopropylmalate dehydrogenase: DOS48_03800. Then: 4-Methyl-2-oxopentanoate + CO2 <=> (2S)-2-Isopropyl-3-oxosuccinate (R01652). Non-enzymatic.

## Reaction sequence 22
Step 1: D-Fructose 6-phosphate <=> D-Glucosamine 6-phosphate. L-Glutamine + D-Fructose 6-phosphate <=> L-Glutamate + D-Glucosamine 6-phosphate (R00768, EC 2.6.1.16). Catalysed by glutamine---fructose-6-phosphate transaminase (isomerizing): glmS (DOS48_05090).
Step 2: D-Glucosamine 6-phosphate <=> alpha-D-Glucosamine 1-phosphate. alpha-D-Glucosamine 1-phosphate <=> D-Glucosamine 6-phosphate (R02060, EC 5.4.2.10). Catalysed by phosphoglucosamine mutase: glmM (DOS48_05065).
Step 3: alpha-D-Glucosamine 1-phosphate <=> N-Acetyl-alpha-D-glucosamine 1-phosphate. Acetyl-CoA + alpha-D-Glucosamine 1-phosphate <=> CoA + N-Acetyl-alpha-D-glucosamine 1-phosphate (R05332, EC 2.3.1.157). Catalysed by UDP-N-acetylglucosamine diphosphorylase / glucose-1-phosphate thymidylyltransferase / UDP-N-acetylgalactosamine diphosphorylase / glucosamine-1-phosphate N-acetyltransferase / galactosamine-1-phosphate N-acetyltransferase: DOS48_05080.
Step 4: N-Acetyl-alpha-D-glucosamine 1-phosphate <=> UDP-N-acetyl-alpha-D-glucosamine. UTP + N-Acetyl-alpha-D-glucosamine 1-phosphate <=> Diphosphate + UDP-N-acetyl-alpha-D-glucosamine (R00416, EC 2.7.7.23). Catalysed by UDP-N-acetylglucosamine diphosphorylase / glucose-1-phosphate thymidylyltransferase / UDP-N-acetylgalactosamine diphosphorylase / glucosamine-1-phosphate N-acetyltransferase / galactosamine-1-phosphate N-acetyltransferase: DOS48_05080.

## Reaction sequence 23
Step 1: 5-(2-Hydroxyethyl)-4-methylthiazole <=> 4-Methyl-5-(2-phosphooxyethyl)thiazole. ATP + 5-(2-Hydroxyethyl)-4-methylthiazole <=> ADP + 4-Methyl-5-(2-phosphooxyethyl)thiazole (R04448, EC 2.7.1.50). Catalysed by hydroxyethylthiazole kinase: DOS48_04640.
Step 2: New starting compound: 4-Amino-5-hydroxymethyl-2-methylpyrimidine <=> 4-Amino-2-methyl-5-(phosphooxymethyl)pyrimidine. ATP + 4-Amino-5-hydroxymethyl-2-methylpyrimidine <=> ADP + 4-Amino-2-methyl-5-(phosphooxymethyl)pyrimidine (R03471, EC 2.7.1.49). Catalysed by hydroxymethylpyrimidine kinase / phosphomethylpyrimidine kinase / thiamine-phosphate diphosphorylase: thiD (DOS48_04635).
Step 3: 4-Amino-2-methyl-5-(phosphooxymethyl)pyrimidine <=> 4-Amino-5-hydroxymethyl-2-methylpyrimidine diphosphate. ATP + 4-Amino-2-methyl-5-(phosphooxymethyl)pyrimidine <=> ADP + 4-Amino-5-hydroxymethyl-2-methylpyrimidine diphosphate (R04509, EC 2.7.4.7). Catalysed by hydroxymethylpyrimidine kinase / phosphomethylpyrimidine kinase / thiamine-phosphate diphosphorylase: thiD.
Step 4: 4-Amino-5-hydroxymethyl-2-methylpyrimidine diphosphate + 4-Methyl-5-(2-phosphooxyethyl)thiazole <=> Thiamin monophosphate. 4-Amino-5-hydroxymethyl-2-methylpyrimidine diphosphate + 4-Methyl-5-(2-phosphooxyethyl)thiazole <=> Diphosphate + Thiamin monophosphate (R03223, EC 2.5.1.3). Catalysed by thiamine-phosphate pyrophosphorylase: thiE (DOS48_04645); hydroxymethylpyrimidine kinase / phosphomethylpyrimidine kinase / thiamine-phosphate diphosphorylase: thiD.

## Reaction sequence 24
Step 1: Dimethylallyl diphosphate + Isopentenyl diphosphate <=> Geranyl diphosphate. Dimethylallyl diphosphate + Isopentenyl diphosphate <=> Diphosphate + Geranyl diphosphate (R01658, EC 2.5.1.1). Catalysed by geranylgeranyl diphosphate synthase, type I: DOS48_01170, DOS48_09695.
Step 2: Geranyl diphosphate + Isopentenyl diphosphate <=> trans,trans-Farnesyl diphosphate. Geranyl diphosphate + Isopentenyl diphosphate <=> Diphosphate + trans,trans-Farnesyl diphosphate (R02003, EC 2.5.1.10). Catalysed by geranylgeranyl diphosphate synthase, type I: DOS48_01170, DOS48_09695.
Step 3: trans,trans-Farnesyl diphosphate + Isopentenyl diphosphate <=> Geranylgeranyl diphosphate. trans,trans-Farnesyl diphosphate + Isopentenyl diphosphate <=> Diphosphate + Geranylgeranyl diphosphate (R02061, EC 2.5.1.29). Catalysed by geranylgeranyl diphosphate synthase, type I: DOS48_01170, DOS48_09695.

## Reaction sequence 25
Step 1: Propanoyl-CoA <=> (S)-Methylmalonyl-CoA. ATP + Propanoyl-CoA + HCO3- <=> ADP + Orthophosphate + (S)-Methylmalonyl-CoA (R01859, EC 6.4.1.3). Catalysed by acetyl-CoA/propionyl-CoA/long-chain acyl-CoA carboxylase, biotin carboxylase, biotin carboxyl carrier protein: DOS48_12845; acetyl-CoA/propionyl-CoA carboxylase carboxyl transferase subunit: DOS48_12830; acetyl-CoA/propionyl-CoA carboxylase, PccX subunit: DOS48_12835.
Step 2: (S)-Methylmalonyl-CoA <=> (R)-Methylmalonyl-CoA. (R)-Methylmalonyl-CoA <=> (S)-Methylmalonyl-CoA (R02765, EC 5.1.99.1). Catalysed by methylmalonyl-CoA/ethylmalonyl-CoA epimerase: mce (DOS48_05595), DOS48_13860.
Step 3: (R)-Methylmalonyl-CoA <=> Succinyl-CoA (R00833, EC 5.4.99.2). Catalysed by methylmalonyl-CoA mutase, N-terminal domain: DOS48_04690, DOS48_05585; methylmalonyl-CoA mutase, C-terminal domain: DOS48_02170.

## Reaction sequence 26
Step 1: Pyruvate + Thiamin diphosphate => 2-(alpha-Hydroxyethyl)thiamine diphosphate. Pyruvate + Thiamin diphosphate <=> 2-(alpha-Hydroxyethyl)thiamine diphosphate + CO2 (R00014, EC 1.2.4.1, 2.2.1.6). Catalysed by pyruvate dehydrogenase E1 component subunit alpha: pdhA (DOS48_00715), DOS48_03460; pyruvate dehydrogenase E1 component subunit beta: DOS48_00720; acetolactate synthase I/II/III large subunit: ilvB, DOS48_07390, DOS48_13870; acetolactate synthase I/III small subunit: DOS48_03780.
Step 2: 2-(alpha-Hydroxyethyl)thiamine diphosphate + Enzyme N6-(lipoyl)lysine <=> [Dihydrolipoyllysine-residue acetyltransferase] S-acetyldihydrolipoyllysine + Thiamin diphosphate (R03270, EC 1.2.4.1). Catalysed by pyruvate dehydrogenase E1 component subunit alpha: pdhA, DOS48_03460; pyruvate dehydrogenase E1 component subunit beta: DOS48_00720.
Step 3: [Dihydrolipoyllysine-residue acetyltransferase] S-acetyldihydrolipoyllysine => Acetyl-CoA + Enzyme N6-(dihydrolipoyl)lysine. Acetyl-CoA + Enzyme N6-(dihydrolipoyl)lysine <=> CoA + [Dihydrolipoyllysine-residue acetyltransferase] S-acetyldihydrolipoyllysine (R02569, EC 2.3.1.12). Catalysed by pyruvate dehydrogenase E2 component (dihydrolipoyllysine-residue acetyltransferase): DOS48_00725.
* Alternative to steps 1-3: Pyruvate <=> Acetyl-CoA. Pyruvate + CoA + NAD+ <=> Acetyl-CoA + CO2 + NADH + H+ (R00209, EC 1.2.1.104). Catalysed by pyruvate dehydrogenase E1 component subunit alpha: pdhA, DOS48_03460; pyruvate dehydrogenase E1 component subunit beta: DOS48_00720; dihydrolipoyl dehydrogenase: lpdA; pyruvate dehydrogenase E2 component (dihydrolipoyllysine-residue acetyltransferase): DOS48_00725. Alternatively: 2 Reduced ferredoxin + Acetyl-CoA + CO2 + 2 H+ <=> 2 Oxidized ferredoxin + Pyruvate + CoA (R01196, EC 1.2.7.1, 1.2.7.11). Catalysed by pyruvate ferredoxin oxidoreductase alpha subunit: DOS48_03680; pyruvate ferredoxin oxidoreductase beta subunit: DOS48_03685; 2-oxoglutarate/2-oxoacid ferredoxin oxidoreductase subunit alpha: DOS48_03535; 2-oxoglutarate/2-oxoacid ferredoxin oxidoreductase subunit beta: DOS48_03540.
Step 4: Enzyme N6-(dihydrolipoyl)lysine <=> Enzyme N6-(lipoyl)lysine. Reaction R07618 (lpdA), as in step 6 of reaction sequence 1.

## Reaction sequence 27
Step 1: Carbamoyl phosphate + L-Ornithine <=> L-Citrulline. Carbamoyl phosphate + L-Ornithine <=> Orthophosphate + L-Citrulline (R01398, EC 2.1.3.3). Catalysed by ornithine carbamoyltransferase: argF (DOS48_13110).
Step 2: L-Citrulline + L-Aspartate <=> N-(L-Arginino)succinate. ATP + L-Citrulline + L-Aspartate <=> AMP + Diphosphate + N-(L-Arginino)succinate (R01954, EC 6.3.4.5). Catalysed by argininosuccinate synthase: DOS48_13150.
Step 3: N-(L-Arginino)succinate <=> L-Arginine + Fumarate. N-(L-Arginino)succinate <=> Fumarate + L-Arginine (R01086, EC 4.3.2.1). Catalysed by argininosuccinate lyase: argH (DOS48_13145).

## Reaction sequence 28
Step 1: Siroheme <=> 12,18-Didecarboxysiroheme. Siroheme <=> 12,18-Didecarboxysiroheme + 2 CO2 (R12000, EC 4.1.1.111). Catalysed by siroheme decarboxylase: DOS48_00465, DOS48_10275.
Step 2: 12,18-Didecarboxysiroheme <=> Fe-coproporphyrin III (R12001). Catalysed by Fe-coproporphyrin III synthase: DOS48_09855.
Step 3: Fe-coproporphyrin III <=> Heme. Fe-coproporphyrin III + 2 Hydrogen peroxide <=> Heme + 2 CO2 + 4 H2O (R11522, EC 1.3.98.5). Catalysed by hydrogen peroxide-dependent heme synthase: DOS48_10455.

## Reaction sequence 29 (genes listed for only part of it)
Step 1: Palmitoyl-CoA <=> trans-Hexadec-2-enoyl-CoA. Palmitoyl-CoA + FAD <=> trans-Hexadec-2-enoyl-CoA + FADH2 (R01279, EC 1.3.8.7). Catalysed by acyl-CoA dehydrogenase: DOS48_06335, DOS48_07205.
Step 2: trans-Hexadec-2-enoyl-CoA <=> (S)-3-Hydroxyhexadecanoyl-CoA. Reaction R04738.
Step 3: (S)-3-Hydroxyhexadecanoyl-CoA <=> 3-Oxopalmitoyl-CoA. Reaction R04737.
Step 4: 3-Oxopalmitoyl-CoA <=> Tetradecanoyl-CoA + Acetyl-CoA. Tetradecanoyl-CoA + Acetyl-CoA <=> CoA + 3-Oxopalmitoyl-CoA (R03991, EC 2.3.1.16). Catalysed by acetyl-CoA acyltransferase: DOS48_08900, DOS48_13895.
Step 5: Tetradecanoyl-CoA <=> trans-Tetradec-2-enoyl-CoA. Tetradecanoyl-CoA + FAD <=> trans-Tetradec-2-enoyl-CoA + FADH2 (R03990, EC 1.3.8.7). Catalysed by acyl-CoA dehydrogenase: DOS48_06335, DOS48_07205.
Step 6: trans-Tetradec-2-enoyl-CoA <=> (S)-3-Hydroxytetradecanoyl-CoA. Reaction R04740.
Step 7: (S)-3-Hydroxytetradecanoyl-CoA <=> 3-Oxotetradecanoyl-CoA. Reaction R04739.
Step 8: 3-Oxotetradecanoyl-CoA <=> Lauroyl-CoA + Acetyl-CoA. Lauroyl-CoA + Acetyl-CoA <=> CoA + 3-Oxotetradecanoyl-CoA (R03858, EC 2.3.1.16). Catalysed by acetyl-CoA acyltransferase: DOS48_08900, DOS48_13895.
Step 9: Lauroyl-CoA <=> 2-trans-Dodecenoyl-CoA. Lauroyl-CoA + FAD <=> 2-trans-Dodecenoyl-CoA + FADH2 (R03857, EC 1.3.8.7). Catalysed by acyl-CoA dehydrogenase: DOS48_06335, DOS48_07205.
Step 10: 2-trans-Dodecenoyl-CoA <=> (S)-3-Hydroxydodecanoyl-CoA. Reaction R04170.
Step 11: (S)-3-Hydroxydodecanoyl-CoA <=> 3-Oxododecanoyl-CoA. Reaction R04741.
Step 12: 3-Oxododecanoyl-CoA <=> Decanoyl-CoA + Acetyl-CoA. Decanoyl-CoA + Acetyl-CoA <=> CoA + 3-Oxododecanoyl-CoA (R04742, EC 2.3.1.16). Catalysed by acetyl-CoA acyltransferase: DOS48_08900, DOS48_13895.
Step 13: Decanoyl-CoA <=> trans-Dec-2-enoyl-CoA. Decanoyl-CoA + FAD <=> trans-Dec-2-enoyl-CoA + FADH2 (R04754, EC 1.3.8.7). Catalysed by acyl-CoA dehydrogenase: DOS48_06335, DOS48_07205.
Step 14: trans-Dec-2-enoyl-CoA <=> (S)-Hydroxydecanoyl-CoA. Reaction R04744.
Step 15: (S)-Hydroxydecanoyl-CoA <=> 3-Oxodecanoyl-CoA. Reaction R04743.
Step 16: 3-Oxodecanoyl-CoA <=> Octanoyl-CoA + Acetyl-CoA. Octanoyl-CoA + Acetyl-CoA <=> CoA + 3-Oxodecanoyl-CoA (R03778, EC 2.3.1.16). Catalysed by acetyl-CoA acyltransferase: DOS48_08900, DOS48_13895.
Step 17: Octanoyl-CoA <=> trans-Oct-2-enoyl-CoA. Octanoyl-CoA + FAD <=> trans-Oct-2-enoyl-CoA + FADH2 (R03777, EC 1.3.8.7). Catalysed by acyl-CoA dehydrogenase: DOS48_06335, DOS48_07205.
Step 18: trans-Oct-2-enoyl-CoA <=> (S)-3-Hydroxyoctanoyl-CoA. Reaction R04746.
Step 19: (S)-3-Hydroxyoctanoyl-CoA <=> 3-Oxooctanoyl-CoA. Reaction R04745.
Step 20: 3-Oxooctanoyl-CoA <=> Hexanoyl-CoA + Acetyl-CoA. Hexanoyl-CoA + Acetyl-CoA <=> CoA + 3-Oxooctanoyl-CoA (R04747, EC 2.3.1.16). Catalysed by acetyl-CoA acyltransferase: DOS48_08900, DOS48_13895.
Step 21: Hexanoyl-CoA <=> trans-Hex-2-enoyl-CoA. Hexanoyl-CoA + FAD <=> trans-Hex-2-enoyl-CoA + FADH2 (R04751, EC 1.3.8.7). Catalysed by acyl-CoA dehydrogenase: DOS48_06335, DOS48_07205.
Step 22: trans-Hex-2-enoyl-CoA <=> (S)-Hydroxyhexanoyl-CoA. Reaction R04749.
Step 23: (S)-Hydroxyhexanoyl-CoA <=> 3-Oxohexanoyl-CoA. Reaction R04748.
Step 24: 3-Oxohexanoyl-CoA <=> Butanoyl-CoA + Acetyl-CoA. Acetyl-CoA + Butanoyl-CoA <=> CoA + 3-Oxohexanoyl-CoA (R01177, EC 2.3.1.16, 2.3.1.9). Catalysed by acetyl-CoA C-acetyltransferase: DOS48_03000, DOS48_05630, DOS48_09940, DOS48_13905; acetyl-CoA acyltransferase: DOS48_08900, DOS48_13895.
Step 25: Butanoyl-CoA <=> Crotonoyl-CoA. Butanoyl-CoA + FAD <=> FADH2 + Crotonoyl-CoA (R01175, EC 1.3.8.7). Catalysed by acyl-CoA dehydrogenase: DOS48_06335, DOS48_07205.
Step 26: Crotonoyl-CoA <=> (S)-3-Hydroxybutanoyl-CoA. (S)-3-Hydroxybutanoyl-CoA <=> Crotonoyl-CoA + H2O (R03026, EC 4.2.1.150, 4.2.1.17). Catalysed by short-chain-enoyl-CoA hydratase: DOS48_04855, DOS48_13885; enoyl-CoA hydratase / 3-hydroxyacyl-CoA dehydrogenase: DOS48_08570.
Step 27: (S)-3-Hydroxybutanoyl-CoA <=> Acetoacetyl-CoA. (S)-3-Hydroxybutanoyl-CoA + NAD+ <=> Acetoacetyl-CoA + NADH + H+ (R01975, EC 1.1.1.35). Catalysed by enoyl-CoA hydratase / 3-hydroxyacyl-CoA dehydrogenase: DOS48_08570.
Step 28: Acetoacetyl-CoA <=> Acetyl-CoA. Reaction R00238 (DOS48_03000, DOS48_05630, DOS48_09940, DOS48_13905, DOS48_08900, DOS48_13895), as in step 1 of reaction sequence 7.

## Reaction sequence 30 (genes listed for only part of it)
Step 1: Acetyl-CoA <=> Pyruvate. Reaction R01196 (DOS48_03680, DOS48_03685, DOS48_03535, DOS48_03540), as in the alternative to steps 1-3 of reaction sequence 26.
Step 2: Pyruvate <=> Phosphoenolpyruvate. ATP + Pyruvate + H2O <=> AMP + Phosphoenolpyruvate + Orthophosphate (R00199, EC 2.7.9.2). Catalysed by pyruvate, water dikinase: DOS48_02810.
Step 3: Phosphoenolpyruvate <=> Oxaloacetate. Orthophosphate + Oxaloacetate <=> H2O + Phosphoenolpyruvate + CO2 (R00345, EC 4.1.1.31). Catalysed by phosphoenolpyruvate carboxylase: DOS48_11680.
Step 4: Oxaloacetate <=> (S)-Malate. Reaction R00342 (DOS48_13275), as in step 10 of reaction sequence 1.
Step 5: (S)-Malate <=> Fumarate. Reaction R01082 (aspA), as in step 9 of reaction sequence 1.
Step 6: Fumarate <=> Succinate. Reaction R02164 (DOS48_09620, DOS48_13615, DOS48_09615, sdhC, DOS48_09610), as in step 8 of reaction sequence 1.
Step 7: Succinate <=> Succinyl-CoA. Reaction R00405 (DOS48_11010, DOS48_11005), as in step 7 of reaction sequence 1.
Step 8: Succinyl-CoA <=> 2-Oxoglutarate. Reaction R01197 (DOS48_03535, DOS48_03540), as in the alternative to steps 4-5 of reaction sequence 1.
Step 9: 2-Oxoglutarate <=> Isocitrate. Reaction R00267 (DOS48_11765), as in step 3 of reaction sequence 1.
Step 10: Isocitrate <=> cis-Aconitate. Reaction R01900 (DOS48_00505), as in step 2 of reaction sequence 1.
Step 11: cis-Aconitate <=> Citrate. Reaction R01325 (DOS48_00505), as in step 2 of reaction sequence 1.
Step 12: Citrate <=> (3S)-Citryl-CoA. Reaction R01322.
Step 13: (3S)-Citryl-CoA <=> Oxaloacetate + Acetyl-CoA. Reaction R00354.

## Reaction sequence 31 (genes listed for only part of it)
Step 1: alpha-D-Glucose <=> alpha-D-Glucose 6-phosphate. ATP + alpha-D-Glucose <=> ADP + alpha-D-Glucose 6-phosphate (R01786, EC 2.7.1.2). Catalysed by glucokinase: DOS48_00220.
Step 2: alpha-D-Glucose 6-phosphate <=> D-Fructose 6-phosphate (R13199, EC 5.3.1.9). Catalysed by glucose-6-phosphate isomerase: DOS48_11480.
Step 3: D-Fructose 6-phosphate <=> D-Fructose 1,6-bisphosphate. Reaction R00756 or R05805.
Step 4: D-Fructose 1,6-bisphosphate <=> Glycerone phosphate + D-Glyceraldehyde 3-phosphate (R01068, EC 4.1.2.13). Catalysed by fructose-bisphosphate aldolase, class I: DOS48_12435; fructose-bisphosphate aldolase / 2-amino-3,7-dideoxy-D-threo-hept-6-ulosonate synthase: DOS48_06125.
Step 5: Glycerone phosphate <=> D-Glyceraldehyde 3-phosphate. Reaction R01015 (tpiA), as in step 1 of reaction sequence 6.
Step 6: D-Glyceraldehyde 3-phosphate <=> 3-Phospho-D-glyceroyl phosphate. Reaction R01061 (gap, DOS48_08135), as in step 2 of reaction sequence 6. Alternatively: Reaction R01063 (DOS48_08135), as in step 2 of reaction sequence 6.
Step 7: 3-Phospho-D-glyceroyl phosphate <=> 3-Phospho-D-glycerate. Reaction R01512 (pgk), as in step 3 of reaction sequence 6.
Step 8: 3-Phospho-D-glycerate <=> 2-Phospho-D-glycerate. Reaction R01518 (DOS48_08905), as in step 4 of reaction sequence 6.
Step 9: 2-Phospho-D-glycerate <=> Phosphoenolpyruvate. Reaction R00658 (DOS48_08820), as in step 5 of reaction sequence 6.
Step 10: Phosphoenolpyruvate <=> Pyruvate. Reaction R00200 (pyk), as in step 6 of reaction sequence 6.

## Reaction sequence 32 (genes listed for only part of it)
Step 1: L-Aspartate <=> 4-Phospho-L-aspartate. Reaction R00480 (DOS48_13660), as in step 1 of reaction sequence 10.
Step 2: 4-Phospho-L-aspartate <=> L-Aspartate 4-semialdehyde. Reaction R02291 (asd), as in step 2 of reaction sequence 10.
Step 3: L-Aspartate 4-semialdehyde <=> (2S,4S)-4-Hydroxy-2,3,4,5-tetrahydrodipicolinate. L-Aspartate 4-semialdehyde + Pyruvate <=> (2S,4S)-4-Hydroxy-2,3,4,5-tetrahydrodipicolinate + H2O (R10147, EC 4.3.3.7). Catalysed by 4-hydroxy-tetrahydrodipicolinate synthase: DOS48_02645, DOS48_03180.
Step 4: (2S,4S)-4-Hydroxy-2,3,4,5-tetrahydrodipicolinate <=> 2,3,4,5-Tetrahydrodipicolinate. 2,3,4,5-Tetrahydrodipicolinate + NAD+ + H2O <=> (2S,4S)-4-Hydroxy-2,3,4,5-tetrahydrodipicolinate + NADH + H+ (R04198, EC 1.17.1.8). Catalysed by 4-hydroxy-tetrahydrodipicolinate reductase: dapB (DOS48_03185). Alternatively: 2,3,4,5-Tetrahydrodipicolinate + NADP+ + H2O <=> (2S,4S)-4-Hydroxy-2,3,4,5-tetrahydrodipicolinate + NADPH + H+ (R04199, EC 1.17.1.8). Catalysed by 4-hydroxy-tetrahydrodipicolinate reductase: dapB.
Step 5: 2,3,4,5-Tetrahydrodipicolinate <=> N-Succinyl-2-L-amino-6-oxoheptanedioate. Succinyl-CoA + 2,3,4,5-Tetrahydrodipicolinate + H2O <=> CoA + N-Succinyl-2-L-amino-6-oxoheptanedioate (R04365, EC 2.3.1.117). Catalysed by 2,3,4,5-tetrahydropyridine-2,6-dicarboxylate N-succinyltransferase: DOS48_03190.
Step 6: N-Succinyl-2-L-amino-6-oxoheptanedioate <=> N-Succinyl-LL-2,6-diaminoheptanedioate. Reaction R04475.
Step 7: N-Succinyl-LL-2,6-diaminoheptanedioate <=> LL-2,6-Diaminoheptanedioate. N-Succinyl-LL-2,6-diaminoheptanedioate + H2O <=> Succinate + LL-2,6-Diaminoheptanedioate (R02734, EC 3.5.1.18). Catalysed by succinyl-diaminopimelate desuccinylase: DOS48_03205, DOS48_12270.
Step 8: LL-2,6-Diaminoheptanedioate <=> meso-2,6-Diaminoheptanedioate (R02735, EC 5.1.1.7). Catalysed by diaminopimelate epimerase: dapF (DOS48_03200).
Step 9: meso-2,6-Diaminoheptanedioate <=> L-Lysine. meso-2,6-Diaminoheptanedioate <=> L-Lysine + CO2 (R00451, EC 4.1.1.20). Catalysed by diaminopimelate decarboxylase: lysA (DOS48_03195).

## Reaction sequence 33 (genes listed for only part of it)
Step 1: L-Aspartate <=> 4-Phospho-L-aspartate. Reaction R00480 (DOS48_13660), as in step 1 of reaction sequence 10.
Step 2: 4-Phospho-L-aspartate <=> L-Aspartate 4-semialdehyde. Reaction R02291 (asd), as in step 2 of reaction sequence 10.
Step 3: L-Aspartate 4-semialdehyde <=> L-Homoserine. Reaction R01773 (DOS48_00785), as in step 3 of reaction sequence 10. Alternatively: Reaction R01775 (DOS48_00785), as in step 3 of reaction sequence 10.
Step 4: L-Homoserine <=> O-Succinyl-L-homoserine. Succinyl-CoA + L-Homoserine <=> CoA + O-Succinyl-L-homoserine (R01777, EC 2.3.1.46). Catalysed by homoserine O-acetyltransferase/O-succinyltransferase: metX (DOS48_12890).
Step 5: O-Succinyl-L-homoserine <=> L-Cystathionine. Reaction R03260.
Step 6: From the product of step 3: L-Homoserine <=> O-Phospho-L-homoserine. Reaction R01771 (DOS48_11635), as in step 4 of reaction sequence 10.
Step 7: O-Phospho-L-homoserine <=> L-Cystathionine. Reaction R13363.
Step 8: L-Cystathionine <=> L-Homocysteine. Reaction R01286.
Step 9: L-Homocysteine <=> L-Methionine. 5-Methyltetrahydropteroyltri-L-glutamate + L-Homocysteine <=> Tetrahydropteroyltri-L-glutamate + L-Methionine (R04405, EC 2.1.1.14). Catalysed by 5-methyltetrahydropteroyltriglutamate--homocysteine methyltransferase: DOS48_10145, DOS48_10150.

## Reaction sequence 34 (genes listed for only part of it)
Step 1: L-Glutamyl-tRNA(Glu) <=> (S)-4-Amino-5-oxopentanoate. L-Glutamyl-tRNA(Glu) + NADPH + H+ <=> (S)-4-Amino-5-oxopentanoate + tRNA(Glu) + NADP+ (R04109, EC 1.2.1.70). Catalysed by glutamyl-tRNA reductase: DOS48_10285.
Step 2: (S)-4-Amino-5-oxopentanoate <=> 5-Aminolevulinate. 5-Aminolevulinate <=> (S)-4-Amino-5-oxopentanoate (R02272, EC 5.4.3.8). Catalysed by glutamate-1-semialdehyde 2,1-aminomutase: DOS48_13155.
Step 3: 5-Aminolevulinate <=> Porphobilinogen. 2 5-Aminolevulinate <=> Porphobilinogen + 2 H2O (R00036, EC 4.2.1.24). Catalysed by porphobilinogen synthase: DOS48_00070.
Step 4: Porphobilinogen <=> Hydroxymethylbilane. 4 Porphobilinogen + H2O <=> Hydroxymethylbilane + 4 Ammonia (R00084, EC 2.5.1.61). Catalysed by hydroxymethylbilane synthase: hemC (DOS48_11325).
Step 5: Hydroxymethylbilane <=> Uroporphyrinogen III. Hydroxymethylbilane <=> Uroporphyrinogen III + H2O (R03165, EC 4.2.1.75). Catalysed by uroporphyrinogen-III synthase: DOS48_11335.
Step 6: Uroporphyrinogen III <=> Precorrin 2. 2 S-Adenosyl-L-methionine + Uroporphyrinogen III <=> 2 S-Adenosyl-L-homocysteine + Precorrin 2 (R03194, EC 2.1.1.107). Catalysed by uroporphyrin-III C-methyltransferase: cobA (DOS48_11330).
Step 7: Precorrin 2 <=> Sirohydrochlorin. Precorrin 2 + NAD+ <=> Sirohydrochlorin + NADH + H+ (R03947, EC 1.3.1.76). Catalysed by precorrin-2 dehydrogenase: DOS48_10280.
Step 8: Sirohydrochlorin <=> Siroheme. Reaction R02864.

## Reaction sequence 35 (genes listed for only part of it)
Step 1: 3-Methyl-2-oxobutanoic acid <=> 2-Dehydropantoate. 5,10-Methylenetetrahydrofolate + 3-Methyl-2-oxobutanoic acid + H2O <=> Tetrahydrofolate + 2-Dehydropantoate (R01226, EC 2.1.2.11). Catalysed by 3-methyl-2-oxobutanoate hydroxymethyltransferase: panB (DOS48_12675).
Step 2: 2-Dehydropantoate <=> (R)-Pantoate. (R)-Pantoate + NADP+ <=> 2-Dehydropantoate + NADPH + H+ (R02472, EC 1.1.1.169). Catalysed by 2-dehydropantoate 2-reductase: DOS48_01860.
Step 3: (R)-Pantoate <=> (R)-4-Phosphopantoate. ATP + (R)-Pantoate <=> ADP + (R)-4-Phosphopantoate (R09378, EC 2.7.1.169). Catalysed by pantoate kinase: DOS48_02230.
Step 4: (R)-4-Phosphopantoate <=> D-4'-Phosphopantothenate. Reaction R09379.
Step 5: D-4'-Phosphopantothenate <=> (R)-4'-Phosphopantothenoyl-L-cysteine. CTP + D-4'-Phosphopantothenate + L-Cysteine <=> CMP + Diphosphate + (R)-4'-Phosphopantothenoyl-L-cysteine (R04231, EC 6.3.2.5). Catalysed by phosphopantothenoylcysteine decarboxylase / phosphopantothenate---cysteine ligase: coaBC (DOS48_05820).
Step 6: (R)-4'-Phosphopantothenoyl-L-cysteine <=> Pantetheine 4'-phosphate. (R)-4'-Phosphopantothenoyl-L-cysteine <=> Pantetheine 4'-phosphate + CO2 (R03269, EC 4.1.1.36). Catalysed by phosphopantothenoylcysteine decarboxylase / phosphopantothenate---cysteine ligase: coaBC.
Step 7: Pantetheine 4'-phosphate <=> Dephospho-CoA. ATP + Pantetheine 4'-phosphate <=> Diphosphate + Dephospho-CoA (R03035, EC 2.7.7.3). Catalysed by pantetheine-phosphate adenylyltransferase: DOS48_03990.
Step 8: Dephospho-CoA <=> CoA. GTP + Dephospho-CoA <=> GDP + CoA (R12608, EC 2.7.1.237). Catalysed by GTP-dependent dephospho-CoA kinase: DOS48_12120.

## Reaction sequence 36 (genes listed for only part of it)
Step 1: Glycine <=> L-Serine. 5,10-Methylenetetrahydrofolate + Glycine + H2O <=> Tetrahydrofolate + L-Serine (R00945, EC 2.1.2.1). Catalysed by glycine hydroxymethyltransferase: DOS48_10625.
Step 2: L-Serine <=> Hydroxypyruvate. L-Serine + Glyoxylate <=> Hydroxypyruvate + Glycine (R00588, EC 2.6.1.45). Catalysed by alanine-glyoxylate transaminase / serine-glyoxylate transaminase / serine-pyruvate transaminase: DOS48_04325.
Step 3: Hydroxypyruvate <=> D-Glycerate. Reaction R01388.
Step 4: D-Glycerate <=> 2-Phospho-D-glycerate. D-Glycerate + ATP <=> 2-Phospho-D-glycerate + ADP (R08572, EC 2.7.1.165). Catalysed by glycerate 2-kinase: DOS48_01530.
Step 5: 2-Phospho-D-glycerate <=> Phosphoenolpyruvate. Reaction R00658 (DOS48_08820), as in step 5 of reaction sequence 6.
Step 6: Phosphoenolpyruvate <=> Oxaloacetate. Reaction R00345 (DOS48_11680), as in step 3 of reaction sequence 30.
Step 7: Oxaloacetate <=> (S)-Malate. Reaction R00342 (DOS48_13275), as in step 10 of reaction sequence 1.
Step 8: (S)-Malate <=> L-Malyl-CoA. Reaction R01256.
Step 9: L-Malyl-CoA <=> Glyoxylate. Reaction R00473.
Step 10: Glyoxylate <=> Glycine. Reaction R00588 (DOS48_04325), as in step 2 of reaction sequence 36.

## Reaction sequence 37 (genes listed for only part of it)
Step 1: Chorismate <=> Isochorismate (R01717, EC 5.4.4.2). Catalysed by menaquinone-specific isochorismate synthase: DOS48_07155.
Step 2: Isochorismate <=> 2-Succinyl-5-enolpyruvyl-6-hydroxy-3-cyclohexene-1-carboxylate. Isochorismate + 2-Oxoglutarate <=> 2-Succinyl-5-enolpyruvyl-6-hydroxy-3-cyclohexene-1-carboxylate + CO2 (R08165, EC 2.2.1.9). Catalysed by 2-succinyl-5-enolpyruvyl-6-hydroxy-3-cyclohexene-1-carboxylate synthase: DOS48_06185.
Step 3: 2-Succinyl-5-enolpyruvyl-6-hydroxy-3-cyclohexene-1-carboxylate <=> (1R,6R)-6-Hydroxy-2-succinylcyclohexa-2,4-diene-1-carboxylate. Reaction R08166.
Step 4: (1R,6R)-6-Hydroxy-2-succinylcyclohexa-2,4-diene-1-carboxylate <=> 2-Succinylbenzoate. 2-Succinylbenzoate + H2O <=> (1R,6R)-6-Hydroxy-2-succinylcyclohexa-2,4-diene-1-carboxylate (R04031, EC 4.2.1.113). Catalysed by o-succinylbenzoate synthase: DOS48_04725.
Step 5: 2-Succinylbenzoate <=> 2-Succinylbenzoyl-CoA. ATP + 2-Succinylbenzoate + CoA <=> AMP + Diphosphate + 2-Succinylbenzoyl-CoA (R04030, EC 6.2.1.26). Catalysed by o-succinylbenzoate---CoA ligase: DOS48_07200.
Step 6: 2-Succinylbenzoyl-CoA <=> 1,4-Dihydroxy-2-naphthoyl-CoA. 2-Succinylbenzoyl-CoA <=> 1,4-Dihydroxy-2-naphthoyl-CoA + H2O (R07263, EC 4.1.3.36). Catalysed by naphthoate synthase: DOS48_10370.
Step 7: 1,4-Dihydroxy-2-naphthoyl-CoA <=> 1,4-Dihydroxy-2-naphthoate. Reaction R07262.
Step 8: 1,4-Dihydroxy-2-naphthoate + all-trans-Polyprenyl diphosphate <=> Demethylmenaquinol. all-trans-Polyprenyl diphosphate + 1,4-Dihydroxy-2-naphthoate <=> Demethylmenaquinol + Diphosphate + CO2 (R10757, EC 2.5.1.74). Catalysed by 1,4-dihydroxy-2-naphthoate polyprenyltransferase: DOS48_04720, DOS48_08250.
Step 9: Demethylmenaquinol <=> Menaquinol. Reaction R09736.

## Reaction sequence 38 (genes listed for only part of it)
Step 1: Cob(II)yrinate a,c diamide <=> Adenosyl cobyrinate a,c diamide. 2 ATP + 2 Cob(II)yrinate a,c diamide + [Reduced NADPH---hemoprotein reductase] <=> 2 Triphosphate + 2 Adenosyl cobyrinate a,c diamide + [Oxidized NADPH---hemoprotein reductase] (R12184, EC 2.5.1.17). Catalysed by cob(I)alamin adenosyltransferase: DOS48_11845; cob(I)alamin adenosyltransferase: DOS48_01145.
Step 2: Adenosyl cobyrinate a,c diamide <=> Adenosyl cobyrinate hexaamide. Adenosyl cobyrinate a,c diamide + 4 L-Glutamine + 4 ATP + 4 H2O <=> Adenosyl cobyrinate hexaamide + 4 L-Glutamate + 4 Orthophosphate + 4 ADP (R05225, EC 6.3.5.10). Catalysed by adenosylcobyric acid synthase: DOS48_01150.
Step 3: Adenosyl cobyrinate hexaamide <=> Adenosyl cobinamide. ATP + Adenosyl cobyrinate hexaamide + (R)-1-Aminopropan-2-ol <=> ADP + Orthophosphate + Adenosyl cobinamide (R07302, EC 6.3.1.10). Catalysed by adenosylcobinamide-phosphate synthase: DOS48_01120.
Step 4: Adenosyl cobinamide <=> Adenosyl cobinamide phosphate. Reaction R05221 or R06558.

The pathway described above: Metabolic pathways - Halorubrum sp. PV6
KEGG pathway halp01100
